# De Novo Triacylglycerol Biosynthesis TG(8:0/a-13:0/i-14:0) (SMP0037391, PW038294)

Organism: Homo sapiens
Category: Metabolic

## Description
A triglyceride (TG, triacylglycerol, TAG, or triacylglyceride) is an ester derived from glycerol and three fatty acids. Triglycerides are the main constituents of body fat in humans and other animals, as well as vegetable fat. They are also present in the blood to enable the bidirectional transference of adipose fat and blood glucose from the liver, and are a major component of human skin oils. (Wikipedia) De novo biosynthesis of triglycerides is also known as the phosphatidic acid pathway, and it is mainly associated with the liver and adipose tissue. All membrane-localized enzymes are coloured dark green in the image. First, dihydroxyacetone phosphate (or glycerone phosphate) from glycolysis is used by the cytosolic enzyme glycerol-3-phosphate dehydrogenase [NAD(+)] to synthesize sn-glycerol 3-phosphate. Second, the mitochondrial outer membrane enzyme glycerol-3-phosphate acyltransferase esterifies an acyl-group to the sn-1 position of sn-glycerol 3-phosphate to form 1-acyl-sn-glycerol 3-phosphate (lysophosphatidic acid or LPA). The next three steps are localized to the endoplasmic reticulum membrane. The enzyme 1-acyl-sn-glycerol-3-phosphate acyltransferase converts LPA into phosphatidic acid (1,2-diacyl-sn-glycerol 3-phosphate) by esterifying an acyl-group to the sn-2 position of the glycerol backbone. Next, magnesium-dependent phosphatidate phosphatase catalyzes the conversion of phosphatidic acid into diacylglycerol. Last, the enzyme diacylglycerol O-acyltransferase synthesizes triacylglycerol from diacylglycerol and a fatty acyl-CoA.

## Proteins
Glycerol-3-phosphate acyltransferase 1, mitochondrial (GPAM, Q9HCL2); Glycerol-3-phosphate dehydrogenase [NAD(+)], cytoplasmic (GPD1, P21695); 1-acyl-sn-glycerol-3-phosphate acyltransferase alpha (AGPAT1, Q99943); Diacylglycerol O-acyltransferase 1 (DGAT1, O75907); Phosphatidate phosphatase LPIN1 (LPIN1, Q14693)

## Metabolites
Anteisotridecanoyl-CoA; Coenzyme A; DG(8:0/a-13:0/0:0); Dihydroxyacetone phosphate; Glycerol 3-phosphate; Hydrogen Ion; Isotetradecanoyl-CoA; LPA(8:0/0:0); NAD; NADH; Octanoyl-CoA; PA(8:0/a-13:0); Phosphate; TG(8:0/a-13:0/i-14:0); Water

## Reactions
1. NADH + Dihydroxyacetone phosphate + Hydrogen Ion => NAD + Glycerol 3-phosphate; catalyst: Glycerol-3-phosphate dehydrogenase [NAD(+)], cytoplasmic (GPD1)
2. Octanoyl-CoA + Glycerol 3-phosphate => Coenzyme A + LPA(8:0/0:0); catalyst: Glycerol-3-phosphate acyltransferase 1, mitochondrial (GPAM)
3. LPA(8:0/0:0) + Anteisotridecanoyl-CoA => Coenzyme A + PA(8:0/a-13:0); catalyst: 1-acyl-sn-glycerol-3-phosphate acyltransferase alpha (AGPAT1)
4. Water + PA(8:0/a-13:0) => DG(8:0/a-13:0/0:0) + Phosphate; catalyst: Phosphatidate phosphatase LPIN1 (LPIN1)
5. DG(8:0/a-13:0/0:0) + Isotetradecanoyl-CoA => TG(8:0/a-13:0/i-14:0) + Coenzyme A; catalyst: Diacylglycerol O-acyltransferase 1 (DGAT1)

## Linked pathways
Glycolysis via Dihydroxyacetone phosphate

## References
PMID 18238778, PMID 21873652, PMID 16214399, PMID 8944226, PMID 24549054, PMID 7772607, PMID 14702039, PMID 17974005